# Lipopolysaccharide biosynthesis - Shigella flexneri Shi06HN006 (serotype Yv)
KEGG pathway sfs00540
Organism: Shigella flexneri Shi06HN006 (serotype Yv) (Prokaryotes > Bacteria > Enterobacteria > Shigella)
Derived from the reference map by orthology, which does not show that the pathway is active here.
Class: Metabolism > Glycan biosynthesis and metabolism

KDO2-lipid A biosynthesis, Raetz pathway, LpxL-LpxM type (module M00060, complete in this genome):
(1) UDP-N-acetyl-alpha-D-glucosamine => UDP-3-O-(3-hydroxytetradecanoyl)-N-acetylglucosamine. (3R)-3-Hydroxytetradecanoyl-[acyl-carrier protein] + UDP-N-acetyl-alpha-D-glucosamine <=> Acyl-carrier protein + UDP-3-O-(3-hydroxytetradecanoyl)-N-acetylglucosamine (R04567, EC 2.3.1.129). Catalysed by UDP-N-acetylglucosamine acyltransferase: SFyv_0235.
(2) UDP-3-O-(3-hydroxytetradecanoyl)-N-acetylglucosamine => UDP-3-O-(3-hydroxytetradecanoyl)-D-glucosamine. UDP-3-O-(3-hydroxytetradecanoyl)-N-acetylglucosamine + H2O <=> UDP-3-O-(3-hydroxytetradecanoyl)-D-glucosamine + Acetate (R04587, EC 3.5.1.108). Catalysed by UDP-3-O-[3-hydroxymyristoyl] N-acetylglucosamine deacetylase: SFyv_0121.
(3) UDP-3-O-(3-hydroxytetradecanoyl)-D-glucosamine => UDP-2,3-bis(3-hydroxytetradecanoyl)glucosamine. UDP-3-O-(3-hydroxytetradecanoyl)-D-glucosamine + (3R)-3-Hydroxytetradecanoyl-[acyl-carrier protein] <=> UDP-2,3-bis(3-hydroxytetradecanoyl)glucosamine + Acyl-carrier protein (R04550, EC 2.3.1.191). Catalysed by UDP-3-O-[3-hydroxymyristoyl] glucosamine N-acyltransferase: SFyv_0233.
(4) UDP-2,3-bis(3-hydroxytetradecanoyl)glucosamine => Lipid X. UDP-2,3-bis(3-hydroxytetradecanoyl)glucosamine + H2O <=> UMP + Lipid X (R04549, EC 3.6.1.54). Catalysed by UDP-2,3-diacylglucosamine hydrolase: SFyv_0617.
(5) UDP-2,3-bis(3-hydroxytetradecanoyl)glucosamine + Lipid X => Lipid A disaccharide. UDP-2,3-bis(3-hydroxytetradecanoyl)glucosamine + Lipid X <=> UDP + Lipid A disaccharide (R04606, EC 2.4.1.182). Catalysed by lipid-A-disaccharide synthase: SFyv_0236.
(6) Lipid A disaccharide => 2,3,2'3'-Tetrakis(3-hydroxytetradecanoyl)-D-glucosaminyl-1,6-beta-D-glucosamine 1,4'-bisphosphate. ATP + Lipid A disaccharide <=> ADP + 2,3,2'3'-Tetrakis(3-hydroxytetradecanoyl)-D-glucosaminyl-1,6-beta-D-glucosamine 1,4'-bisphosphate (R04657, EC 2.7.1.130). Catalysed by tetraacyldisaccharide 4'-kinase: SFyv_1287.
(7) 2,3,2'3'-Tetrakis(3-hydroxytetradecanoyl)-D-glucosaminyl-1,6-beta-D-glucosamine 1,4'-bisphosphate => 3-Deoxy-D-manno-octulosonyl-lipid IV(A). 2,3,2'3'-Tetrakis(3-hydroxytetradecanoyl)-D-glucosaminyl-1,6-beta-D-glucosamine 1,4'-bisphosphate + CMP-3-deoxy-D-manno-octulosonate <=> 3-Deoxy-D-manno-octulosonyl-lipid IV(A) + CMP (R04658, EC 2.4.99.12). Catalysed by 3-deoxy-D-manno-octulosonic-acid transferase: SFyv_5312.
(8) 3-Deoxy-D-manno-octulosonyl-lipid IV(A) => KDO2-lipid IVA. 3-Deoxy-D-manno-octulosonyl-lipid IV(A) + CMP-3-deoxy-D-manno-octulosonate <=> KDO2-lipid IVA + CMP (R05074, EC 2.4.99.13). Catalysed by 3-deoxy-D-manno-octulosonic-acid transferase: SFyv_5312.
(9) KDO2-lipid IVA => Lauroyl-KDO2-lipid IV(A). Dodecanoyl-[acyl-carrier protein] + KDO2-lipid IVA <=> Lauroyl-KDO2-lipid IV(A) + Acyl-carrier protein (R05146, EC 2.3.1.241). Catalysed by Kdo2-lipid IVA lauroyltransferase/acyltransferase: SFyv_1580.
(10) Lauroyl-KDO2-lipid IV(A) => KDO2-lipid A. Tetradecanoyl-[acp] + Lauroyl-KDO2-lipid IV(A) <=> KDO2-lipid A + Acyl-carrier protein (R05075, EC 2.3.1.243). Catalysed by lauroyl-Kdo2-lipid IVA myristoyltransferase: SFyv_1476, SFyv_2733.

Further reactions:
- 1-Dephospho-KDO2-lipid A => 1-PEtN-KDO2-lipid A. Phosphatidylethanolamine + 1-Dephospho-KDO2-lipid A <=> Diacylglycerol + 1-PEtN-KDO2-lipid A (R12202, EC 2.7.8.43). Catalysed by lipid A ethanolaminephosphotransferase: SFyv_5965.
- Undecaprenyl phosphate alpha-L-Ara4N + 2,3,2'3'-Tetrakis(3-hydroxytetradecanoyl)-D-glucosaminyl-1,6-beta-D-glucosamine 1,4'-bisphosphate => Lipid IIA. Undecaprenyl phosphate alpha-L-Ara4N + 2,3,2'3'-Tetrakis(3-hydroxytetradecanoyl)-D-glucosaminyl-1,6-beta-D-glucosamine 1,4'-bisphosphate <=> Lipid IIA + di-trans,poly-cis-Undecaprenyl phosphate (R09773, EC 2.4.2.43). Catalysed by 4-amino-4-deoxy-L-arabinose transferase: SFyv_3399.
- Lipid IIA => Lipid IIB. Palmitoylphosphatidylcholine + Lipid IIA <=> 2-Acyl-sn-glycero-3-phosphocholine + Lipid IIB (R12206, EC 2.3.1.251). Catalysed by lipid IVA palmitoyltransferase: SFyv_0933.
- 2,3,2'3'-Tetrakis(3-hydroxytetradecanoyl)-D-glucosaminyl-1,6-beta-D-glucosamine 1,4'-bisphosphate => Lipid IVB. Palmitoylphosphatidylcholine + 2,3,2'3'-Tetrakis(3-hydroxytetradecanoyl)-D-glucosaminyl-1,6-beta-D-glucosamine 1,4'-bisphosphate <=> 2-Acyl-sn-glycero-3-phosphocholine + Lipid IVB (R12187, EC 2.3.1.251). Catalysed by lipid IVA palmitoyltransferase: SFyv_0933.
- Undecaprenyl phosphate alpha-L-Ara4N + Lipid IVB => Lipid IIB. Undecaprenyl phosphate alpha-L-Ara4N + Lipid IVB <=> Lipid IIB + di-trans,poly-cis-Undecaprenyl phosphate (R12207, EC 2.4.2.43). Catalysed by 4-amino-4-deoxy-L-arabinose transferase: SFyv_3399.
- Deacyl-lipid IVA => Deacyl-lipid IVB. Palmitoylphosphatidylcholine + Deacyl-lipid IVA <=> 2-Acyl-sn-glycero-3-phosphocholine + Deacyl-lipid IVB (R12200, EC 2.3.1.251). Catalysed by lipid IVA palmitoyltransferase: SFyv_0933.
- KDO2-lipid IVA => (9Z)-Hexadec-9-enoyl-KDO2-lipid IV(A). Hexadecenoyl-[acyl-carrier protein] + KDO2-lipid IVA <=> (9Z)-Hexadec-9-enoyl-KDO2-lipid IV(A) + Acyl-carrier protein (R10906, EC 2.3.1.242). Catalysed by KDO2-lipid IV(A) palmitoleoyltransferase: SFyv_3541.
- (9Z)-Hexadec-9-enoyl-KDO2-lipid IV(A) => Palmitoleoyl-myristoyl-KDO2-lipid A. Tetradecanoyl-[acp] + (9Z)-Hexadec-9-enoyl-KDO2-lipid IV(A) <=> Palmitoleoyl-myristoyl-KDO2-lipid A + Acyl-carrier protein (R12197, EC 2.3.1.243). Catalysed by lauroyl-Kdo2-lipid IVA myristoyltransferase: SFyv_1476, SFyv_2733.
- Undecaprenyl phosphate alpha-L-Ara4N + KDO2-lipid A => alpha-Kdo-(2->4)-alpha-Kdo-(2->6)-[4-P-L-Ara4N]-lipid A. KDO2-lipid A + Undecaprenyl phosphate alpha-L-Ara4N <=> alpha-Kdo-(2->4)-alpha-Kdo-(2->6)-[4-P-L-Ara4N]-lipid A + di-trans,poly-cis-Undecaprenyl phosphate (R09781, EC 2.4.2.43). Catalysed by 4-amino-4-deoxy-L-arabinose transferase: SFyv_3399.
- KDO2-lipid A => KDO2-lipid A 1-diphosphate. di-trans,poly-cis-Undecaprenyl diphosphate + KDO2-lipid A <=> di-trans,poly-cis-Undecaprenyl phosphate + KDO2-lipid A 1-diphosphate (R11186, EC 2.7.4.29). Catalysed by Kdo2-lipid A phosphotransferase: SFyv_3286.
- KDO2-lipid A => PEtN-KDO2-lipid A. Phosphatidylethanolamine + KDO2-lipid A <=> 1,2-Diacyl-sn-glycerol + PEtN-KDO2-lipid A (R11204, EC 2.7.8.42). Catalysed by KDO II ethanolaminephosphotransferase: SFyv_5174.
- KDO2-lipid A => KDO2-lipid A 1-(2-aminoethyl diphosphate). Phosphatidylethanolamine + KDO2-lipid A <=> Diacylglycerol + KDO2-lipid A 1-(2-aminoethyl diphosphate) (R11555, EC 2.7.8.43). Catalysed by lipid A ethanolaminephosphotransferase: SFyv_5965.
- KDO2-lipid A 1-(2-aminoethyl diphosphate) => KDO2-lipid A 1,4'-bis(2-aminoethyl diphosphate). Phosphatidylethanolamine + KDO2-lipid A 1-(2-aminoethyl diphosphate) <=> Diacylglycerol + KDO2-lipid A 1,4'-bis(2-aminoethyl diphosphate) (R11557, EC 2.7.8.43). Catalysed by lipid A ethanolaminephosphotransferase: SFyv_5965.
- KDO2-lipid A => C16-KDO2-lipid A. Palmitoylphosphatidylcholine + KDO2-lipid A <=> 2-Acyl-sn-glycero-3-phosphocholine + C16-KDO2-lipid A (R12211, EC 2.3.1.251). Catalysed by lipid IVA palmitoyltransferase: SFyv_0933.
- Octadecanoyl-[acyl-carrier protein] + H. pylori KDO2-lipid IVA <=> Stearoyl-KDO2-lipid IVA + Acyl-carrier protein (R12193, EC 2.3.1.-). Catalysed by Kdo2-lipid IVA lauroyltransferase/acyltransferase: SFyv_1580.
- 3-Deoxy-D-manno-octulosonyl-lipid IV(A) + CMP-3-deoxy-D-manno-octulosonate <=> Di[3-deoxy-D-manno-octulosonyl]-lipid IV(A) + CMP (R06285, EC 2.4.99.13). Catalysed by 3-deoxy-D-manno-octulosonic-acid transferase: SFyv_5312.

Other genes on the map:
- SFyv_5298: ADP-heptose:LPS heptosyl transferase I [K02841; EC 2.4.99.23]
- SFyv_5297: RfaF [K02843; EC 2.4.99.24]
- SFyv_5305: lipopolysaccharide core biosynthesis protein [K02848; EC 2.7.1.235]
- SFyv_5836: hypothetical protein [K19353; EC 2.7.8.-]
- SFyv_5307: lipopolysaccharide core biosynthesis protein [K02849; EC 2.4.99.25]
- SFyv_5302: lipopolysaccharide core biosynthesis protein [K02850; EC 2.7.1.-]
- SFyv_5306: WaaG [K02844; EC 2.4.1.-]
- SFyv_5303: UDP-D-galactose:lipopolysaccharide-alpha-1,3-D-galactosyltransferase [K03275; EC 2.4.1.-]
- SFyv_5301: WaaJ [K03279; EC 2.4.1.58]
- SFyv_5300: WaaD [K00713; EC 2.4.1.-]
- SFyv_5299: WaaI [K02847; EC 2.4.99.26]

Modules complete in this genome:
- KDO2-lipid A biosynthesis, Raetz pathway, LpxL-LpxM type (M00060)
